AGORA2 Lachnoclostridium nov ERR1204033, a genome-scale metabolic model of Lachnoclostridium nov ERR1204033: subsystems with one or two reactions
Reactions are grouped by the subsystem they have in other AGORA2 strains.

- D-arabino-6-Phospho-hex-3-ulose ⇌ D-Fructose 6-phosphate in the cytoplasm. 6-phospho-3-hexuloisomerase (EC 5.3.1.27), encoded by ERR1204033.contigs.RAST.CDS.665.
Subsystem: Methane metabolism

- acyl carrier protein + Acetyl-CoA ⇌ Acetyl-ACP + CoA in the cytoplasm. Acetyl Coenzyme A Acp Transacylase (EC 2.3.1.38), encoded by ERR1204033.contigs.RAST.CDS.349 and ERR1204033.contigs.RAST.CDS.344.
- acyl carrier protein + Malonyl-CoA ⇌ CoA + Malonyl-[acyl-carrier protein] in the cytoplasm. Malonyl Coenzyme A-Acp Transacylase (EC 2.3.1.85), encoded by ERR1204033.contigs.RAST.CDS.346.
Subsystem: Fatty acid oxidation

- (2-Aminoethyl)phosphonate + Pyruvate → L-alanine + Phosphonoacetaldehyde in the cytoplasm. 2 aminoethylphosphonate pyruvate transaminase (EC 2.6.1.37), encoded by ERR1204033.contigs.RAST.CDS.3258.
Subsystem: Phosphonate and phosphinate metabolism

- L-cysteinylglycine + H2O → L-cysteine + Glycine in the cytoplasm. Alanyl Aminopeptidase (Cys-Gly) (EC 3.4.11.1, 3.4.11.2, 3.4.11.23, 3.4.13.-, 3.4.13.18), encoded by ERR1204033.contigs.RAST.CDS.237 or ERR1204033.contigs.RAST.CDS.697 or ERR1204033.contigs.RAST.CDS.1759 or ERR1204033.contigs.RAST.CDS.3494 or ERR1204033.contigs.RAST.CDS.3216.
- L-cysteinylglycine + L-glutamate → Reduced glutathione + H2O in the cytoplasm. Gamma-glutamyltransferase (EC 2.3.2.2), no gene assigned.
Subsystem: Glutathione metabolism

- L-ascorbate-6-phosphate + H2O → 3-keto-L-gulonate-6-phosphate + H+ in the cytoplasm. L-ascorbate 6-phosphate lactonase (EC 3.1.1.-), encoded by ERR1204033.contigs.RAST.CDS.201.
Subsystem: Ascorbate and aldarate metabolism

- Holocarboxylase (biotin covalent bound to Lys residue of apoC) + ATP + Bicarbonate → ADP + Carboxybiotin-carboxyl-carrier protein + H+ + phosphate in the cytoplasm. biotin-carboxyl-carrier-protein:carbon-dioxide ligase (ADP-forming), encoded by ERR1204033.contigs.RAST.CDS.2030 and (ERR1204033.contigs.RAST.CDS.343 or ERR1204033.contigs.RAST.CDS.602) and (ERR1204033.contigs.RAST.CDS.603 or ERR1204033.contigs.RAST.CDS.341) and unknown gene.
- S-Adenosyl-L-methionine + Dethiobiotin + Sulfur → Biotin + 5-Deoxyadenosine + H+ + L-methionine in the cytoplasm. Biotin synthase (EC 2.8.1.6), encoded by ERR1204033.contigs.RAST.CDS.961.
Subsystem: Biotin metabolism

- 2-Carboxy-2,5-dihydro-5-oxofuran-2-acetate + H+ → 5-Oxo-4,5-dihydrofuran-2-acetate + CO2 in the cytoplasm. 4-carboxymuconolactone decarboxylase (EC 4.1.1.44), encoded by ERR1204033.contigs.RAST.CDS.1312 or ERR1204033.contigs.RAST.CDS.3415.
Subsystem: Benzoate degradation

- dTTP + D-Glucose 1-phosphate + H+ → dTDP-glucose(2-) + Diphosphate in the cytoplasm. Glucose-1-Phosphate Thymidylyltransferase (EC 2.7.7.24), encoded by ERR1204033.contigs.RAST.CDS.2492.
- dTDP-glucose(2-) → dTDP-4-dehydro-6-deoxy-alpha-D-glucose(2-) + H2O in the cytoplasm. DTDPglucose 4, 6-Dehydratase (EC 4.2.1.46), encoded by ERR1204033.contigs.RAST.CDS.2493.
Subsystem: Nucleotide sugar metabolism

- ATP + L-glutamate + tRNA (Glu) → AMP + L-Glutamyl-tRNA(Glu) + Diphosphate in the cytoplasm. Glutamyl-tRNA synthetase (EC 6.1.1.17), encoded by ERR1204033.contigs.RAST.CDS.2941.
Subsystem: tRNA Charging

- GTP + H2O → 7,8-dihydroneopterin 3-triphosphate(4-) + Formate + H+ in the cytoplasm. GTP Cyclohydrolase I (EC 3.5.4.16), encoded by ERR1204033.contigs.RAST.CDS.2624.
Subsystem: Tetrahydrobiopterin metabolism

- H2O + 3-hydroxy-L-kynurenine → 3-hydroxyanthranilate + L-alanine in the cytoplasm. 3-Hydroxy-L-Kynurenine Hydrolase (EC 3.7.1.3), encoded by ERR1204033.contigs.RAST.CDS.1180.
Subsystem: Tryptophan metabolism

- H2O + Isochorismate → 2,3-Dihydro-2,3-dihydroxybenzoate + Pyruvate in the cytoplasm. isochorismatase (EC 3.3.2.1), encoded by ERR1204033.contigs.RAST.CDS.3893.
Subsystem: Biosynthesis of siderophore group nonribosomal peptides

- myo-inositol + NAD+ → 2-Inosose + H+ + NADH in the cytoplasm. inositol 2 dehydrogenase (EC 1.1.1.18), encoded by ERR1204033.contigs.RAST.CDS.1767 or ERR1204033.contigs.RAST.CDS.67 or ERR1204033.contigs.RAST.CDS.593.
Subsystem: Inositol phosphate metabolism

- Isopentenyl diphosphate ⇌ Dimethylallyl diphosphate in the cytoplasm. Isopentenyl-Diphosphate D-Isomerase (EC 5.3.3.2), encoded by ERR1204033.contigs.RAST.CDS.3221.
Subsystem: Squalene and cholesterol synthesis

- H2O + Phosphonoacetaldehyde → Acetaldehyde + phosphate in the cytoplasm. phosphonoacetaldehyde hydrolase (EC 3.11.1.1), encoded by ERR1204033.contigs.RAST.CDS.3257.
Subsystem: Aminophosphonate metabolism

- H2O + Diphosphate → H+ + 2 phosphate in the cytoplasm. Inorganic Diphosphatase (EC 3.6.1.1), encoded by ERR1204033.contigs.RAST.CDS.2651.
Subsystem: Oxidative phosphorylation

- H2O + Raffinose → D-Fructose + Melibiose in the cytoplasm. raffinose hydrolyzing enzyme (EC 3.2.1.26), encoded by ERR1204033.contigs.RAST.CDS.41 or ERR1204033.contigs.RAST.CDS.864.
Subsystem: Plant polysaccharide degradation

- ATP + Lipoate ⇌ lipoyl-AMP(1-) + Diphosphate in the cytoplasm. RE1944 (EC 2.3.1.65), encoded by ERR1204033.contigs.RAST.CDS.2664 or ERR1204033.contigs.RAST.CDS.2678.
Subsystem: Lipoate metabolism

- ATP + H2O + Selenide → AMP + phosphate + Selenophosphate in the cytoplasm. Selenophosphate Synthase (EC 2.7.9.3), encoded by ERR1204033.contigs.RAST.CDS.279.
Subsystem: Selenoamino acid metabolism

- Naphthyl-2-methyl-succinic acid + Succinyl-CoA ⇌ Naphthyl-2-methyl-succinyl-CoA + Succinate in the cytoplasm. Acetyl-CoA:acetoacetyl-CoA transferase, alpha subunit (EC 2.8.3.8) (EC 2.8.3.-), encoded by unknown gene and ERR1204033.contigs.RAST.CDS.3700.
Subsystem: Naphthalene degradation

- dTDP-4-dehydro-6-deoxy-L-mannose(2-) + H+ + NADPH ⇌ dTDP-L-rhamnose + NADP+ in the cytoplasm. dTDP-4-dehydrorhamnose reductase, reversible (EC 1.1.1.133), encoded by ERR1204033.contigs.RAST.CDS.3200 or ERR1204033.contigs.RAST.CDS.2494.
Subsystem: Lipopolysaccharide biosynthesis

- H+ + NADPH + Oxidized thioredoxin ⇌ NADP+ + Reduced thioredoxin in the cytoplasm. Thioredoxin reductase (EC 1.8.1.9), encoded by ERR1204033.contigs.RAST.CDS.725 or ERR1204033.contigs.RAST.CDS.2909 or ERR1204033.contigs.RAST.CDS.2931 or ERR1204033.contigs.RAST.CDS.1126.
Subsystem: Sulfur metabolism